indican biosynthesis in an organism or community that the file does not name
Subsystem of Prokaryote_Universal (emmamglass/reconstructor), a genome-scale metabolic model of an organism or community that the file does not name. It holds 5 reactions.
The model file names no subsystems; reactions are grouped by the subsystem or pathway that their identifiers have in BiGG, VMH, KEGG or MetaCyc, so a group may be only a fragment of its pathway.

1. RXN-9819 (rxn25857_c)
   2 NADH + O2 + indol → 2 NAD + cis-indole-2,3-dihydrodiol  (cytosol)

2. RXN-9818 (rxn25856_c)
   cis-indole-2,3-dihydrodiol → H2O + Indoxyl  (cytosol)

3. rxn04131 (rxn04131_c), EC 2.4.1.220
   UDP-glucose + Indoxyl → UDP + Indican  (cytosol)

4. Indoxyl-Udpg Glucosyltransferase (rxn17569_c), EC 2.4.1.220
   Indoxyl + UDP-GLUCOSE → UDP + Indican  (cytosol)

5. rxn44294_c
   NADH + O2 + H+ + indol → NAD + cis-indole-2,3-dihydrodiol  (cytosol)